Vculicisfloridensis (maureencarey/paradigm): Exchange and demand reactions
Organism: an organism or community that the file does not name
157 reactions.

Boundary reactions, cytosol, both ways: lipid.

Boundary reactions, extracellular space, both ways: L-Arabinose; L-Aspartate; Coprogen; Cu+; Copper; L-Cysteine; Dodecanoate (n-C12:0); Phosphoethanolamine KDO(2)-lipid (A); Iron (Fe3+); Fe(III)dicitrate; Ferrichrome; Glycerol 3-phosphate; Myo-Inositol; Potassium; Maltotriose; Maltotetraose; Sodium; (O16 antigen)x4 core oligosaccharide lipid A; Protoheme C34H30FeN4O4; Putrescine; Tetradecanoate (n-C14:0); Zinc; H+; Aerobactin; Citrate; Cold adapted KDO(2)-lipid (A); Core oligosaccharide lipid A diphosphate; Fe(III)hydroxamate; Reduced glutathione; L-Lysine; Maltohexaose; Maltopentaose; Magnesium; Manganese; Molybdate; Octadecenoate (n-C18:1); Phosphate; Sulfate; Trehalose; KDO(2)-lipid IV(A); H2O; Ergosterol; Hexadecanoate (n-C16:0); Hexadecenoate (n-C16:1); Octadecanoate (n-C18:0); L-Glutamate; Maltose; D-Ribose; Sulfite; Thiamin; Zymosterol; D-Fructose; D-Glucose; Sucrose; Spermidine; D-Xylose; Thiosulfate; Calcium; D-Galactose; D-Methionine; Fe2+; Cys Gly; Nickel; Cellulose (n=6 repeating units); Mannotetraose; Cellulose (n=4 repeating units); Phosphatidylethanolamine (18:0/18:2(9Z,12Z)); Phosphatidylethanolamine (18:1(11Z)/18:2(9Z,12Z)); Phosphatidylethanolamine (18:1(11Z)/18:3(5Z,9Z,12Z)); Phosphatidylethanolamine (18:1(9Z)/18:1(9Z)); Phosphatidylethanolamine (18:1(9Z)/18:4(5Z,9Z,12Z,15Z)); Phosphatidylglycerophosphate (1-(11Z)-octadecenoyl,2-hexadecanoyl, 18:1(11Z)/16:0); 2,6-Dimethylaniline; Monoethylglycinexylidide; N-Ethylglycine; L-Methionine; Decanoate (n-C10:0); (enterobacterial common antigen)x4 core oligosaccharide lipid A; Generic ferrioxamine-Fe-III; Hexanoate (n-C6:0); Core oligosaccharide lipid A; KDO(2)-lipid (A); Octanoate (n-C8:0); Tungstate; Fecosterol; Peptide; 1' Phosphoethanolamin lipidIVa; Cellobiose; Chromate; 1-Phosphatidyl-D-myo-inositol (1-(9Z)-octadecenoyl,2-hexadecanoyl, 18:1(9Z)/16:0); Phosphatidylethanolamine (18:0/18:1(9Z)); Phosphatidylethanolamine (18:1(9Z)/18:2(9Z,12Z)); Phosphatidylglycerol (1-(11Z)-octadecenoyl,2-hexadecanoyl, 18:1(11Z)/16:0); Phosphatidylglycerol (1-(9Z)-octadecenoyl,2-hexadecanoyl, 18:1(9Z)/16:0); Phosphatidylglycerophosphate (1-(9Z)-octadecenoyl,2-hexadecanoyl, 18:1(9Z)/16:0); N,N-Diethylglycine; Lidocaine; L methionine R oxide; L Methionine S oxide; Ferrichrome C24H38FeN9O11; Tetradecenoate (n-C14:1); 4-Amino-4-deoxy-L-arabinose modified core oligosaccharide lipid A; Episterol; Co2+; Mannobiose (beta-1,4); Phosphatidylethanolamine (18:0/18:3(5Z,9Z,12Z)); Phosphatidylethanolamine (18:0/18:4(5Z,9Z,12Z,15Z)); Phosphatidylethanolamine (18:1(11Z)/18:1(9Z)); Phosphatidylethanolamine (18:1(11Z)/18:4(5Z,9Z,12Z,15Z)); Phosphatidylethanolamine (18:2(9Z,12Z)/18:3(5Z,9Z,12Z)); Ferroxamine C25H46FeN6O8; 1,4-alpha-D-glucan; Lanosterol; 2-(beta-D-Glucosyl)-sn-glycerol; Mannotriose (beta-1,4); 1-Phosphatidyl-D-myo-inositol (1-(11Z)-octadecenoyl,2-hexadecanoyl, 18:1(11Z)/16:0); Phosphatidylethanolamine (18:1(9Z)/18:3(5Z,9Z,12Z)); Phosphatidylglycerophosphate (ditetradecanoyl, n-C14:0); 1,2-ditetradec-7-enoyl-sn-glycerol 3-phosphate; Heptosyl-glucosyl-heptosyl-heptosyl-kdo2-lipidA; Heptosyl-glucosyl-heptosyl-heptosyl-kdo2-lipidA (glucosediamine); 1,2-ditetradecanoyl-sn-glycerol 3-phosphate; 1,2-dihexadecanoyl-sn-glycerol 3-phosphate; Periplasmic lipid A binding protein; 1' Phosphoethanolamin lipidIVa; Phosphatidylethanolamine (ditetradecanoyl, n-C14:0); Phosphatidylethanolamine (dihexadecanoyl, n-C16:0); Phosphatidylglycerol (ditetradec-7-enoyl, n-C14:1); Phosphatidylethanolamine (dihexadec-9enoyl, n-C16:1); Phosphatidylglycerol (dihexadecanoyl, n-C16:0); Phosphatidylglycerol (didodecanoyl, n-C12:0); Phosphatidylglycerophosphate (didodecanoyl, n-C12:0); Phosphatidylglycerol (ditetradecanoyl, n-C14:0); Phosphatidylglycerophosphate (ditetradec-7-enoyl, n-C14:1); Phosphatidylglycerol (dioctadec-11-enoyl, n-C18:1); Phosphatidylglycerol (dioctadecanoyl, n-C18:0); Phosphatidylglycerophosphate (dihexadec-9-enoyl, n-C16:1); Phosphatidylglycerophosphate (dioctadecanoyl, n-C18:0); 1,2-dihexadec-9-enoyl-sn-glycerol 3-phosphate; Phosphatidylethanolamine (ditetradec-7-enoyl, n-C14:1); Phosphatidylglycerol (dihexadec-9-enoyl, n-C16:1); Phosphatidylglycerophosphate (dihexadecanoyl, n-C16:0); Phosphatidylglycerophosphate (dioctadec-11-enoyl, n-C18:1); 1,2-didodecanoyl-sn-glycerol 3-phosphate; 1,2-dioctadecanoyl-sn-glycerol 3-phosphate; 1,2-dioctadec-11-enoyl-sn-glycerol 3-phosphate; Phosphatidylethanolamine (didodecanoyl, n-C12:0); Phosphatidylethanolamine (dioctadecanoyl, n-C18:0); Phosphatidylethanolamine (dioctadec-11-enoyl, n-C18:1); L-Histidine.

Boundary reactions, extracellular space, both ways: L-Leucine; L-Valine; L-Arginine; Adenosine 3',5'-bisphosphate; L-Threonine.

Boundary reactions, extracellular, both ways: protein.